One subsystem of AGORA2 Escherichia coli KTE158, a genome-scale metabolic model of Escherichia coli KTE158, version 2.01: 6 reactions and 7 genes.

1. D-arabino-3-Hexulose 6-phosphate formaldehyde-lyase, EC 4.1.2.43
   formaldehyde + D-ribulose 5-phosphate(2-) <-> D-arabino-6-Phospho-hex-3-ulose  (cytosol)
   Genes: A31C_RS06230

2. 6-phospho-3-hexuloisomerase, EC 5.3.1.27
   D-arabino-6-Phospho-hex-3-ulose <-> D-Fructose 6-phosphate  (cytosol)
   Genes: A31C_RS06225 or (A31C_RS01425 or WP_001149573.1)

3. alpha,beta-Dihydroxyethyl-TPP:formaldehyde glycolaldehydetransferase
   alpha,beta-Dihydroxyethyl-ThDP + formaldehyde <-> glycerone + H+ + Thiamine diphosphate  (cytosol)
   Genes: WP_000006832.1

4. D-Xylulose-5-phosphate:formaldehyde glycolaldehydetransferase
   formaldehyde + D-xylulose 5-phosphate(2-) <-> glycerone + Glyceraldehyde 3-phosphate  (cytosol)
   Genes: WP_000006832.1

5. formaldehyde dehydrogenase, EC 1.1.1, 1.1.1.284
   hydroxymethylglutathione + NAD+ <-> S-formylglutathionate(1-) + H+ + NADH  (cytosol)
   Genes: A31C_RS17980 or WP_000842102.1

6. S-(hydroxymethyl)glutathione:NADP+ oxidoreductase, EC 1.1.1.284
   S-(hydroxymethyl)glutathione(1-) + NADP+ <-> S-formylglutathionate(1-) + H+ + NADPH  (cytosol)
   Genes: WP_000842102.1 or A31C_RS17980

Subsystem: Methane metabolism